iECNA114_1301 (pascalaldo/bigg_models_data): Murein Biosynthesis
Organism: an organism or community that the file does not name
15 reactions and 10 genes.
The model file names no subsystems; reactions are grouped by the subsystem or pathway that their identifiers have in BiGG, VMH, KEGG or MetaCyc, so a group may be only a fragment of its pathway.

- 2 Undecaprenyl-diphospho-N-acetylmuramoyl-(N-acetylglucosamine)-L-ala-D-glu-meso-2,6-diaminopimeloyl-D-ala-D-ala [cytosol] => 2 H+ [cytosol] + two linked disacharide pentapeptide murein units (uncrosslinked, middle of chain) [periplasm] + 2 Undecaprenyl diphosphate [cytosol]. murein polymerizing transglycosylase, encoded by (ECNA114_3493 and ECNA114_1127) or (ECNA114_0138 and ECNA114_1127) or (ECNA114_1127 and ECNA114_2597).
- two linked disacharide pentapeptide murein units (uncrosslinked, middle of chain) => D-Alanine + two disacharide linked murein units, pentapeptide crosslinked tetrapeptide (A2pm->D-ala) (middle of chain) in the periplasm. murein crosslinking transpeptidase 1A:(A2pm->D-ala) (periplasm), encoded by ECNA114_0077 or ECNA114_0575 or ECNA114_0138 or ECNA114_3493.
- H2O + two disacharide linked murein units, pentapeptide crosslinked tetrapeptide (A2pm->D-ala) (middle of chain) => D-Alanine + two disacharide linked murein units, tetrapeptide corsslinked tetrapeptide (A2pm->D-ala) (middle of chain) in the periplasm. murein D,D-carboxypeptidase (murein5px4p) (periplasm) (EC 3.4.16.4), encoded by ECNA114_0571 or ECNA114_3261 or ECNA114_0781 or ECNA114_0899.
- H2O + two disacharide linked murein units, pentapeptide crosslinked tetrapeptide (A2pm->D-ala) (middle of chain) => D-Alanyl-D-alanine + two disacharide linked murein units, tripeptide crosslinked tetrapeptide (A2pm->D-ala) (middle of chain) in the periplasm. murein L,D-carboxypeptidase (murein5px4p) (periplasm) (EC 3.4.17.13), no gene assigned.
- two linked disacharide pentapeptide murein units (uncrosslinked, middle of chain) => D-Alanyl-D-alanine + two disacharide linked murein units, pentapeptide corsslinked tripeptide (A2pm->A2pm) (middle of chain) in the periplasm. murein crosslinking transpeptidase 1B:(A2pm->A2pm) (periplasm), encoded by ECNA114_0138 or ECNA114_3493.
- H2O + two disacharide linked murein units, pentapeptide corsslinked tripeptide (A2pm->A2pm) (middle of chain) => D-Alanyl-D-alanine + two disacharide linked murein units, tripeptide crosslinked tripeptide (A2pm->A2pm) (middle of chain) in the periplasm. murein L,D-carboxypeptidase (murein5px3p) (periplasm) (EC 3.4.17.13), no gene assigned.
- H2O + two linked disacharide pentapeptide murein units (uncrosslinked, middle of chain) => D-Alanine + two linked disacharide pentapeptide and tetrapeptide murein units (uncrosslinked, middle of chain) in the periplasm. murein D,D-carboxypeptidase (murein5p5p) (periplasm) (EC 3.4.16.4), encoded by ECNA114_0571 or ECNA114_3261 or ECNA114_0781 or ECNA114_0899.
- H2O + two linked disacharide pentapeptide and tetrapeptide murein units (uncrosslinked, middle of chain) => D-Alanine + two linked disacharide tetrapeptide murein units (uncrosslinked, middle of chain) in the periplasm. murein D,D-carboxypeptidase (murein5p4p) (periplasm) (EC 3.4.16.4), encoded by ECNA114_0571 or ECNA114_3261 or ECNA114_0781 or ECNA114_0899.
- H2O + two linked disacharide tetrapeptide murein units (uncrosslinked, middle of chain) => D-Alanine + two linked disacharide tetrapeptide and tripeptide murein units (uncrosslinked, middle of chain) in the periplasm. murein L,D-carboxypeptidase (murein4p4p) (periplasm) (EC 3.4.17.13), no gene assigned.
- H2O + two linked disacharide tetrapeptide and tripeptide murein units (uncrosslinked, middle of chain) => D-Alanine + two linked disacharide tripeptide murein units (uncrosslinked, middle of chain) in the periplasm. murein L,D-carboxypeptidase (murein4p3p) (periplasm) (EC 3.4.17.13), no gene assigned.
- H2O + two linked disacharide pentapeptide murein units (uncrosslinked, middle of chain) => D-Alanyl-D-alanine + two linked disacharide pentapeptide and tripeptide murein units (uncrosslinked, middle of chain) in the periplasm. murein L,D-carboxypeptidase (murein5p5p) (periplasm) (EC 3.4.17.13), no gene assigned.
- H2O + two linked disacharide pentapeptide and tripeptide murein units (uncrosslinked, middle of chain) => D-Alanine + two linked disacharide tetrapeptide and tripeptide murein units (uncrosslinked, middle of chain) in the periplasm. murein D,D-carboxypeptidase (murein5p3p) (periplasm) (EC 3.4.16.4), encoded by ECNA114_0571 or ECNA114_3261 or ECNA114_0781 or ECNA114_0899.
- two linked disacharide pentapeptide murein units (uncrosslinked, middle of chain) [periplasm] + Undecaprenyl-diphospho-N-acetylmuramoyl-(N-acetylglucosamine)-L-ala-D-glu-meso-2,6-diaminopimeloyl-D-ala-D-ala [cytosol] => H+ [cytosol] + three linked disacharide pentapeptide murein units (uncrosslinked, middle of chain) [periplasm] + Undecaprenyl diphosphate [cytosol]. murein polymerizing transglycosylase 2 (three linked units), encoded by (ECNA114_3493 and ECNA114_1127) or (ECNA114_0138 and ECNA114_1127) or (ECNA114_1127 and ECNA114_2597).
- three linked disacharide pentapeptide murein units (uncrosslinked, middle of chain) => 2 D-Alanine + three disacharide linked murein units (pentapeptide crosslinked tetrapeptide (A2pm->D-ala) tetrapeptide corsslinked tetrapeptide (A2pm->D-ala)) (middle of chain) in the periplasm. murein crosslinking transpeptidase 1A:(A2pm->D-ala) (periplasm), encoded by ECNA114_0077 or ECNA114_0575 or ECNA114_3493 or ECNA114_0138.
- H2O + three disacharide linked murein units (pentapeptide crosslinked tetrapeptide (A2pm->D-ala) tetrapeptide corsslinked tetrapeptide (A2pm->D-ala)) (middle of chain) => D-Alanine + three disacharide linked murein units (tetrapeptide crosslinked tetrapeptide (A2pm->D-ala) & tetrapeptide corsslinked tetrapeptide (A2pm->D-ala)) (middle of chain) in the periplasm. murein D,D-carboxypeptidase (murein5px4px4p) (periplasm) (EC 3.4.16.4), encoded by ECNA114_0571 or ECNA114_3261 or ECNA114_0781 or ECNA114_0899.

Genes: ECNA114_0077, ECNA114_0575, ECNA114_0138, ECNA114_3493, ECNA114_0571, ECNA114_3261, ECNA114_0781, ECNA114_0899, ECNA114_1127, ECNA114_2597